29466.62 (emmamglass/PATHGENN): Pyruvate metabolism
Organism: Veillonella parvula
12 reactions and 16 genes.
The model file names no subsystems; reactions are grouped by the subsystem or pathway that their identifiers have in BiGG, VMH, KEGG or MetaCyc, so a group may be only a fragment of its pathway.
The model names genes by KEGG entries, such as vpr:Vpar_0439. These are probably homologs, not this organism's own genes.

1. 'malic' enzyme, EC 1.1.1.38, 1.1.1.39
   L-Malate + NAD <-> CO2 + Pyruvate + NADH  (cytosol)
   Genes: vpr:Vpar_0439

2. Pyruvate Formate Lyase, EC 2.3.1.54
   CoA + Pyruvate <-> Acetyl-CoA + Formate  (cytosol)
   Genes: vpr:Vpar_0255 or vpr:Vpar_0254

3. Acetyl-CoA hydrolase, EC 3.1.2.1
   H2O + Acetyl-CoA -> CoA + Acetate + H+  (cytosol)
   Genes: lby:Lbys_1257

4. Pyruvate:Ubiquinone Oxidoreductase, EC 1.2.5.1
   Ferricytochrome b1 + H2O + Pyruvate <-> Ferrocytochrome b1 + CO2 + Acetate + 2 H+  (cytosol)
   Genes: vpr:Vpar_0955

5. ATP:pyruvate, water phosphotransferase, EC 2.7.9.2
   H2O + ATP + Pyruvate -> Phosphate + AMP + Phosphoenolpyruvate + 3 H+  (cytosol)
   Genes: vpr:Vpar_1061

6. NTP:pyruvate O2-phosphotransferase, EC 2.7.1.40
   NTP + Pyruvate <-> NDP + Phosphoenolpyruvate + H+  (cytosol)
   Genes: vpr:Vpar_1405

7. D-Lactate Dehydrogenase, EC 1.1.1.28
   NAD + D-Lactate <-> NADH + Pyruvate + H+  (cytosol)
   Genes: ebm:SG0102_13240

8. Glyoxalase Ii, EC 3.1.2.6
   (R)-S-Lactoylglutathione + H2O <-> GSH + D-Lactate + H+  (cytosol)
   Genes: haxi:HAALTHF_35130n or vpr:Vpar_1211 or vpr:Vpar_0822 or dpi:BN4_11624

9. (R)-S-Lactoylglutathione methylglyoxal-lyase (isomerizing), EC 4.4.1.5
   (R)-S-Lactoylglutathione <-> GSH + 2-Oxopropanal  (cytosol)
   Genes: vpr:Vpar_1373

10. Lactate Racemase, EC 5.1.2.1
   L-Lactate <-> D-Lactate  (cytosol)
   Genes: vpr:Vpar_0984

11. Oxaloacetate Carboxy-Lyase (Pyruvate-Forming), EC 1.1.1.38, 1.1.1.40, 4.1.1.112
   Oxaloacetate + H+ -> CO2 + Pyruvate  (cytosol)
   Genes: vpr:Vpar_0396

12. Acylphosphatase, EC 3.6.1.7
   H2O + Acetylphosphate -> Phosphate + Acetate + H+  (cytosol)
   Genes: pecq:AD017_30410